Lactobacillus plantarum strain RI-139 (Tjmoutinho/Lactobacillus): Alanine, aspartate and glutamate metabolism
Organism: Lactiplantibacillus plantarum
14 reactions and 19 genes.
The model file names no subsystems; reactions are grouped by the subsystem or pathway that their identifiers have in BiGG, VMH, KEGG or MetaCyc, so a group may be only a fragment of its pathway.

- H2O + NADP + 4-Oxobutanoate → NADPH + Succinate + 2 H+ in the cytosol. Succinate-semialdehyde:NADP+ oxidoreductase (EC 1.2.1.16, 1.2.1.79), encoded by 1590_._377_._peg_._2177.
- H2O + N-Acetyl-L-aspartate ⇌ Acetate + L-Aspartate in the cytosol. N-Acetyl-L-aspartate amidohydrolase (EC 3.5.1.15), encoded by 1590_._377_._peg_._528.
- H2O + ATP + L-Aspartate + L-Glutamine → PPi + AMP + L-Glutamate + 2 H+ + L-Asparagine in the cytosol. L-aspartate:L-glutamine amido-ligase (AMP-forming) (EC 6.3.5.4), encoded by 1590_._377_._peg_._1858.
- ATP + NH3 + L-Glutamate → ADP + Phosphate + L-Glutamine + H+ in the cytosol. L-Glutamate:ammonia ligase (ADP-forming) (EC 6.3.1.2), encoded by 1590_._377_._peg_._2472.
- H2O + NADP + L-Glutamate ⇌ NADPH + NH3 + 2-Oxoglutarate + H+ in the cytosol. L-Glutamate:NADP+ oxidoreductase (deaminating) (EC 1.4.1.3, 1.4.1.4), encoded by 1590_._377_._peg_._2140.
- 2-Oxoglutarate + L-Aspartate ⇌ L-Glutamate + Oxaloacetate in the cytosol. L-Aspartate:2-oxoglutarate aminotransferase (EC 2.6.1.1), encoded by 1590_._377_._peg_._1420 or 1590_._377_._peg_._1421 or 1590_._377_._peg_._2329 or 1590_._377_._peg_._2599 or 1590_._377_._peg_._2601 or 1590_._377_._peg_._3040 or 1590_._377_._peg_._3222.
- L-Glutamate + H+ → CO2 + GABA in the cytosol. L-glutamate 1-carboxy-lyase (4-aminobutanoate-forming) (EC 4.1.1.15), encoded by 1590_._377_._peg_._2004.
- H2O + L-Asparagine → NH3 + L-Aspartate in the cytosol. L-Asparagine amidohydrolase (EC 3.5.1.1, 3.5.1.38), encoded by 1590_._377_._peg_._1466.
- ATP + NH3 + L-Aspartate → PPi + AMP + 2 H+ + L-Asparagine in the cytosol. L-Aspartate:ammonia ligase (AMP-forming) (EC 6.3.1.1, 6.3.5.4), encoded by 1590_._377_._peg_._1878.
- ATP + L-Aspartate + Citrulline ⇌ PPi + AMP + 2 H+ + L-Argininosuccinate in the cytosol. L-Citrulline:L-aspartate ligase (AMP-forming) (EC 6.3.4.5), encoded by 1590_._377_._peg_._2742.
- L-Argininosuccinate ⇌ L-Arginine + Fumarate in the cytosol. 2-(Nomega-L-arginino)succinate arginine-lyase (fumarate-forming) (EC 4.3.2.1), encoded by 1590_._377_._peg_._2743.
- L-Aspartate ⇌ NH3 + Fumarate in the cytosol. L-Aspartate ammonia-lyase (EC 3.5.1.38, 4.3.1.1), encoded by 1590_._377_._peg_._1080.
- H2O + NAD + 4-Oxobutanoate → NADH + Succinate + 2 H+ in the cytosol. Succinate-semialdehyde:NAD+ oxidoreductase (EC 1.2.1.16, 1.2.1.24), encoded by 1590_._377_._peg_._2177.
- H2O + 2 ATP + CO2 + NH3 ⇌ 2 ADP + Phosphate + 3 H+ + Carbamoylphosphate in the cytosol. Carbon-dioxide:ammonia ligase (ADP-forming,carbamate-phosphorylating) (EC 6.3.4.16, 6.3.4.16-), encoded by 1590_._377_._peg_._1176.